One subsystem of 479437.5 (emmamglass/PATHGENN), a genome-scale metabolic model of Eggerthella lenta DSM 2243: 3 reactions and 7 genes.
The model file names no subsystems; reactions are grouped by the subsystem or pathway that their identifiers have in BiGG, VMH, KEGG or MetaCyc, so a group may be only a fragment of its pathway.
Gene identifiers with a prefix, such as vbc:C5Q97_18630, appear to be sequence matches in KEGG and can belong to other species.

1. 4-Carboxymuconolactone carboxy-lyase, EC 4.1.1.44
   4-Carboxymuconolactone + H+ -> 3-oxoadipate-enol-lactone + CO2  (cytosol)
   Genes: vbc:C5Q97_18630 or arf:AR1Y2_2158 or ele:Elen_0170 or rsc:RCFBP_11121

2. 4-Carboxymethylbut-3-en-4-olide enol-lactonohydrolase, EC 3.1.1.24
   3-oxoadipate-enol-lactone + H2O <-> 3-Oxoadipate + H+  (cytosol)
   Genes: rin:ACS15_4879 or pbf:CFX0092_A3472

3. rxn03896, EC 6.2.1.-
   Hexahydrobenzoic acid + ATP + CoA -> Cyclohexane-1-carboxyl-CoA + PPi + AMP + H+  (cytosol)
   Genes: brk:CWS35_25010

Subsystem: Benzoate degradation